Pathway: Biosynthesis of secondary metabolites - Bradyrhizobium symbiodeficiens (part 1 of 3)
KEGG pathway bsym01110
Organism: Bradyrhizobium symbiodeficiens (Prokaryotes > Bacteria > Alphaproteobacteria > Bradyrhizobium)
Projected from a reference pathway through KEGG orthologs, so not all of it need apply to this organism.
Class: Pathway map

Valine/isoleucine biosynthesis, pyruvate => valine / 2-oxobutanoate => isoleucine (module M00019, complete in this genome)
Step 1: Pyruvate <=> (S)-2-Acetolactate. (S)-2-Acetolactate + CO2 <=> 2 Pyruvate (R00226, EC 2.2.1.6). Catalysed by acetolactate synthase I/II/III large subunit: CIT39_03805, CIT39_08425, CIT39_11980, CIT39_23335, CIT39_24935; acetolactate synthase I/III small subunit: ilvN (CIT39_23330).
Step 2: (S)-2-Acetolactate <=> 3-Hydroxy-3-methyl-2-oxobutanoic acid (R05071, EC 1.1.1.86). Catalysed by ketol-acid reductoisomerase: ilvC (CIT39_23310).
Step 3: 3-Hydroxy-3-methyl-2-oxobutanoic acid <=> (R)-2,3-Dihydroxy-3-methylbutanoate. (R)-2,3-Dihydroxy-3-methylbutanoate + NADP+ <=> 3-Hydroxy-3-methyl-2-oxobutanoic acid + NADPH + H+ (R04440, EC 1.1.1.86). Catalysed by ketol-acid reductoisomerase: ilvC.
Alternative to steps 2-3: (S)-2-Acetolactate => (R)-2,3-Dihydroxy-3-methylbutanoate. (R)-2,3-Dihydroxy-3-methylbutanoate + NADP+ <=> (S)-2-Acetolactate + NADPH + H+ (R04439, EC 1.1.1.86). Catalysed by ketol-acid reductoisomerase: ilvC.
Step 4: (R)-2,3-Dihydroxy-3-methylbutanoate <=> 3-Methyl-2-oxobutanoic acid. (R)-2,3-Dihydroxy-3-methylbutanoate <=> 3-Methyl-2-oxobutanoic acid + H2O (R04441, EC 4.2.1.9). Catalysed by dihydroxy-acid dehydratase: ilvD (CIT39_14605), ilvD (CIT39_15630), ilvD (CIT39_21635).
Step 5: 3-Methyl-2-oxobutanoic acid <=> L-Valine. L-Valine + 2-Oxoglutarate <=> 3-Methyl-2-oxobutanoic acid + L-Glutamate (R01214, EC 2.6.1.42). Catalysed by branched-chain amino acid aminotransferase: CIT39_02525, CIT39_33020.
Step 6: New starting compound: 2-Oxobutanoate <=> (S)-2-Aceto-2-hydroxybutanoate. Pyruvate + 2-Oxobutanoate <=> (S)-2-Aceto-2-hydroxybutanoate + CO2 (R08648, EC 2.2.1.6). Catalysed by acetolactate synthase I/II/III large subunit: CIT39_03805, CIT39_08425, CIT39_11980, CIT39_23335, CIT39_24935; acetolactate synthase I/III small subunit: ilvN.
Step 7: (S)-2-Aceto-2-hydroxybutanoate <=> (R)-3-Hydroxy-3-methyl-2-oxopentanoate (R05069, EC 1.1.1.86). Catalysed by ketol-acid reductoisomerase: ilvC.
Step 8: (R)-3-Hydroxy-3-methyl-2-oxopentanoate <=> (R)-2,3-Dihydroxy-3-methylpentanoate. (R)-2,3-Dihydroxy-3-methylpentanoate + NADP+ <=> (R)-3-Hydroxy-3-methyl-2-oxopentanoate + NADPH + H+ (R05068, EC 1.1.1.86). Catalysed by ketol-acid reductoisomerase: ilvC.
Step 9: (R)-2,3-Dihydroxy-3-methylpentanoate <=> (S)-3-Methyl-2-oxopentanoic acid. (R)-2,3-Dihydroxy-3-methylpentanoate <=> (S)-3-Methyl-2-oxopentanoic acid + H2O (R05070, EC 4.2.1.9). Catalysed by dihydroxy-acid dehydratase: ilvD.
Step 10: (S)-3-Methyl-2-oxopentanoic acid <=> L-Isoleucine. L-Isoleucine + 2-Oxoglutarate <=> (S)-3-Methyl-2-oxopentanoic acid + L-Glutamate (R02199, EC 2.6.1.42). Catalysed by branched-chain amino acid aminotransferase: CIT39_02525, CIT39_33020.

Histidine biosynthesis, PRPP => histidine (module M00026, complete in this genome)
Step 1: 5-Phospho-alpha-D-ribose 1-diphosphate <=> 1-(5-Phospho-D-ribosyl)-ATP. 1-(5-Phospho-D-ribosyl)-ATP + Diphosphate <=> ATP + 5-Phospho-alpha-D-ribose 1-diphosphate (R01071, EC 2.4.2.17). Catalysed by ATP phosphoribosyltransferase: hisG (CIT39_02195); ATP phosphoribosyltransferase regulatory subunit: CIT39_02200.
Step 2: 1-(5-Phospho-D-ribosyl)-ATP <=> Phosphoribosyl-AMP. 1-(5-Phospho-D-ribosyl)-ATP + H2O <=> Phosphoribosyl-AMP + Diphosphate (R04035, EC 3.6.1.31). Catalysed by phosphoribosyl-ATP pyrophosphohydrolase: hisE (CIT39_27725), CIT39_31215.
Step 3: Phosphoribosyl-AMP <=> 5-(5-Phospho-D-ribosylaminoformimino)-1-(5-phosphoribosyl)-imidazole-4-carboxamide. Phosphoribosyl-AMP + H2O <=> 5-(5-Phospho-D-ribosylaminoformimino)-1-(5-phosphoribosyl)-imidazole-4-carboxamide (R04037, EC 3.5.4.19). Catalysed by phosphoribosyl-AMP cyclohydrolase: hisI (CIT39_18945).
Step 4: 5-(5-Phospho-D-ribosylaminoformimino)-1-(5-phosphoribosyl)-imidazole-4-carboxamide <=> N-(5'-Phospho-D-1'-ribulosylformimino)-5-amino-1-(5''-phospho-D-ribosyl)-4-imidazolecarboxamide (R04640, EC 5.3.1.16). Catalysed by phosphoribosylformimino-5-aminoimidazole carboxamide ribotide isomerase: hisA (CIT39_31225).
Step 5: N-(5'-Phospho-D-1'-ribulosylformimino)-5-amino-1-(5''-phospho-D-ribosyl)-4-imidazolecarboxamide <=> D-erythro-1-(Imidazol-4-yl)glycerol 3-phosphate. N-(5'-Phospho-D-1'-ribulosylformimino)-5-amino-1-(5''-phospho-D-ribosyl)-4-imidazolecarboxamide + L-Glutamine <=> D-erythro-1-(Imidazol-4-yl)glycerol 3-phosphate + 1-(5'-Phosphoribosyl)-5-amino-4-imidazolecarboxamide + L-Glutamate (R04558, EC 4.3.2.10). Catalysed by imidazole glycerol-phosphate synthase subunit HisF: hisF (CIT39_31220); imidazole glycerol-phosphate synthase subunit HisH: hisH (CIT39_31230).
Step 6: D-erythro-1-(Imidazol-4-yl)glycerol 3-phosphate <=> 3-(Imidazol-4-yl)-2-oxopropyl phosphate. D-erythro-1-(Imidazol-4-yl)glycerol 3-phosphate <=> 3-(Imidazol-4-yl)-2-oxopropyl phosphate + H2O (R03457, EC 4.2.1.19). Catalysed by imidazoleglycerol-phosphate dehydratase: hisB (CIT39_31240).
Step 7: 3-(Imidazol-4-yl)-2-oxopropyl phosphate <=> L-Histidinol phosphate. L-Histidinol phosphate + 2-Oxoglutarate <=> 3-(Imidazol-4-yl)-2-oxopropyl phosphate + L-Glutamate (R03243, EC 2.6.1.9). Catalysed by histidinol-phosphate aminotransferase: hisC (CIT39_01255).
Step 8: L-Histidinol phosphate <=> L-Histidinol. L-Histidinol phosphate + H2O <=> L-Histidinol + Orthophosphate (R03013, EC 3.1.3.15). Catalysed by histidinol-phosphatase: hisN (CIT39_01730).
Step 9: L-Histidinol <=> L-Histidinal. L-Histidinol + NAD+ <=> L-Histidinal + NADH + H+ (R03012, EC 1.1.1.23). Catalysed by histidinol dehydrogenase: hisD (CIT39_28025).
Step 10: L-Histidinal <=> L-Histidine. L-Histidinal + H2O + NAD+ <=> L-Histidine + NADH + H+ (R01163, EC 1.1.1.23). Catalysed by histidinol dehydrogenase: hisD.

Shikimate pathway, phosphoenolpyruvate + erythrose-4P => chorismate (module M00022, complete in this genome)
Step 1: Phosphoenolpyruvate + D-Erythrose 4-phosphate <=> 2-Dehydro-3-deoxy-D-arabino-heptonate 7-phosphate. Phosphoenolpyruvate + D-Erythrose 4-phosphate + H2O <=> 2-Dehydro-3-deoxy-D-arabino-heptonate 7-phosphate + Orthophosphate (R01826, EC 2.5.1.54). Catalysed by 3-deoxy-7-phosphoheptulonate synthase: CIT39_10955, CIT39_13705.
Step 2: 2-Dehydro-3-deoxy-D-arabino-heptonate 7-phosphate <=> 3-Dehydroquinate. 2-Dehydro-3-deoxy-D-arabino-heptonate 7-phosphate <=> 3-Dehydroquinate + Orthophosphate (R03083, EC 4.2.3.4). Catalysed by 3-dehydroquinate synthase: aroB (CIT39_33265).
Step 3: 3-Dehydroquinate <=> 3-Dehydroshikimate. 3-Dehydroquinate <=> 3-Dehydroshikimate + H2O (R03084, EC 4.2.1.10). Catalysed by 3-dehydroquinate dehydratase II: aroQ (CIT39_00865), aroQ (CIT39_13240).
Step 4: 3-Dehydroshikimate <=> Shikimate. Shikimate + NADP+ <=> 3-Dehydroshikimate + NADPH + H+ (R02413, EC 1.1.1.25). Catalysed by shikimate dehydrogenase: CIT39_02790.
Step 5: Shikimate <=> Shikimate 3-phosphate. ATP + Shikimate <=> ADP + Shikimate 3-phosphate (R02412, EC 2.7.1.71). Catalysed by shikimate kinase: CIT39_33260.
Step 6: Shikimate 3-phosphate <=> 5-O-(1-Carboxyvinyl)-3-phosphoshikimate. Phosphoenolpyruvate + Shikimate 3-phosphate <=> Orthophosphate + 5-O-(1-Carboxyvinyl)-3-phosphoshikimate (R03460, EC 2.5.1.19). Catalysed by 3-phosphoshikimate 1-carboxyvinyltransferase: aroA (CIT39_30790).
Step 7: 5-O-(1-Carboxyvinyl)-3-phosphoshikimate <=> Chorismate. 5-O-(1-Carboxyvinyl)-3-phosphoshikimate <=> Chorismate + Orthophosphate (R01714, EC 4.2.3.5). Catalysed by chorismate synthase: aroC (CIT39_06990).

Tryptophan biosynthesis, chorismate => tryptophan (module M00023, complete in this genome)
Step 1: Chorismate <=> Anthranilate. Chorismate + Ammonia <=> Anthranilate + Pyruvate + H2O (R00985, EC 4.1.3.27). Catalysed by anthranilate synthase: CIT39_05700. Alternatively: Chorismate + L-Glutamine <=> Anthranilate + Pyruvate + L-Glutamate (R00986, EC 4.1.3.27). Catalysed by anthranilate synthase: CIT39_05700.
Step 2: Anthranilate <=> N-(5-Phospho-D-ribosyl)anthranilate. N-(5-Phospho-D-ribosyl)anthranilate + Diphosphate <=> Anthranilate + 5-Phospho-alpha-D-ribose 1-diphosphate (R01073, EC 2.4.2.18). Catalysed by anthranilate phosphoribosyltransferase: trpD (CIT39_15840).
Step 3: N-(5-Phospho-D-ribosyl)anthranilate <=> 1-(2-Carboxyphenylamino)-1-deoxy-D-ribulose 5-phosphate (R03509, EC 5.3.1.24). Catalysed by phosphoribosylanthranilate isomerase: CIT39_30760.
Step 4: 1-(2-Carboxyphenylamino)-1-deoxy-D-ribulose 5-phosphate <=> Indoleglycerol phosphate. 1-(2-Carboxyphenylamino)-1-deoxy-D-ribulose 5-phosphate <=> Indoleglycerol phosphate + CO2 + H2O (R03508, EC 4.1.1.48). Catalysed by indole-3-glycerol phosphate synthase: trpC (CIT39_15845).
Step 5: Indoleglycerol phosphate <=> L-Tryptophan. L-Serine + Indoleglycerol phosphate <=> L-Tryptophan + D-Glyceraldehyde 3-phosphate + H2O (R02722, EC 4.2.1.20). Catalysed by tryptophan synthase alpha chain: trpA (CIT39_30750); tryptophan synthase beta chain: trpB (CIT39_30755).

Glyoxylate cycle (module M00012, complete in this genome)
Step 1: Acetyl-CoA + Oxaloacetate <=> Citrate. Citrate + CoA <=> Acetyl-CoA + H2O + Oxaloacetate (R00351, EC 2.3.3.1). Catalysed by citrate synthase: gltA (CIT39_15920), CIT39_33290, CIT39_33295.
Step 2: Citrate <=> cis-Aconitate. Citrate <=> cis-Aconitate + H2O (R01325, EC 4.2.1.3). Catalysed by aconitate hydratase: acnA (CIT39_32145).
Step 3: cis-Aconitate <=> Isocitrate. Isocitrate <=> cis-Aconitate + H2O (R01900, EC 4.2.1.3). Catalysed by aconitate hydratase: acnA.
Step 4: Isocitrate <=> Glyoxylate. Isocitrate <=> Succinate + Glyoxylate (R00479, EC 4.1.3.1). Catalysed by isocitrate/methylisocitrate lyase: CIT39_05535.
Step 5: Acetyl-CoA + Glyoxylate <=> (S)-Malate. (S)-Malate + CoA <=> Acetyl-CoA + H2O + Glyoxylate (R00472, EC 2.3.3.9). Catalysed by malate synthase: CIT39_26700.
Step 6: (S)-Malate <=> Oxaloacetate. (S)-Malate + NAD+ <=> Oxaloacetate + NADH + H+ (R00342, EC 1.1.1.37). Catalysed by malate dehydrogenase: mdh (CIT39_32195).

Threonine biosynthesis, aspartate => homoserine => threonine (module M00018, complete in this genome)
Step 1: L-Aspartate <=> 4-Phospho-L-aspartate. ATP + L-Aspartate <=> ADP + 4-Phospho-L-aspartate (R00480, EC 2.7.2.4). Catalysed by aspartate kinase: CIT39_33120.
Step 2: 4-Phospho-L-aspartate <=> L-Aspartate 4-semialdehyde. L-Aspartate 4-semialdehyde + Orthophosphate + NADP+ <=> 4-Phospho-L-aspartate + NADPH + H+ (R02291, EC 1.2.1.11). Catalysed by aspartate-semialdehyde dehydrogenase: CIT39_15235, CIT39_31960.
Step 3: L-Aspartate 4-semialdehyde <=> L-Homoserine. L-Homoserine + NAD+ <=> L-Aspartate 4-semialdehyde + NADH + H+ (R01773, EC 1.1.1.3). Catalysed by homoserine dehydrogenase: CIT39_13540. Alternatively: L-Homoserine + NADP+ <=> L-Aspartate 4-semialdehyde + NADPH + H+ (R01775, EC 1.1.1.3). Catalysed by homoserine dehydrogenase: CIT39_13540.
Step 4: L-Homoserine <=> O-Phospho-L-homoserine. ATP + L-Homoserine <=> ADP + O-Phospho-L-homoserine (R01771, EC 2.7.1.39). Catalysed by homoserine kinase type II: CIT39_27775.
Step 5: O-Phospho-L-homoserine <=> L-Threonine. O-Phospho-L-homoserine + H2O <=> L-Threonine + Orthophosphate (R01466, EC 4.2.3.1). Catalysed by threonine synthase: thrC (CIT39_00760), CIT39_03790, CIT39_15700.

Trehalose biosynthesis, D-glucose-1P => trehalose (module M00565, complete in this genome)
Step 1: D-Glucose 1-phosphate <=> ADP-glucose. ATP + D-Glucose 1-phosphate <=> Diphosphate + ADP-glucose (R00948, EC 2.7.7.27). Catalysed by glucose-1-phosphate adenylyltransferase: glgC (CIT39_23135).
Step 2: ADP-glucose <=> Amylose. ADP-glucose + Amylose <=> ADP + Amylose (R02421, EC 2.4.1.21). Catalysed by starch synthase: glgA (CIT39_07540), glgA (CIT39_12170), glgA (CIT39_23140).
Step 3: Amylose <=> Starch (R02110, EC 2.4.1.18). Catalysed by 1,4-alpha-glucan branching enzyme: glgB (CIT39_24665).
Step 4: Starch <=> Maltodextrin. Starch + n H2O <=> (n+1) Maltodextrin (R11261, EC 3.2.1.68). Catalysed by isoamylase: glgX (CIT39_12160), glgX (CIT39_24670).
Step 5: Maltodextrin <=> 1-alpha-D-[(1->4)-alpha-D-Glucosyl](n-1)-alpha-D-glucopyranoside (R01824, EC 5.4.99.15). Catalysed by (1->4)-alpha-D-glucan 1-alpha-D-glucosylmutase: treY (CIT39_24680).
Step 6: 1-alpha-D-[(1->4)-alpha-D-Glucosyl](n-1)-alpha-D-glucopyranoside <=> alpha,alpha-Trehalose. 1-alpha-D-[(1->4)-alpha-D-Glucosyl](n-1)-alpha-D-glucopyranoside + H2O <=> alpha,alpha-Trehalose + Maltodextrin (R11256, EC 3.2.1.141). Catalysed by maltooligosyltrehalose trehalohydrolase: treZ (CIT39_12175), treZ (CIT39_24675).

Leucine biosynthesis, 2-oxoisovalerate => 2-oxoisocaproate (module M00432, complete in this genome)
Step 1: 3-Methyl-2-oxobutanoic acid + Acetyl-CoA <=> alpha-Isopropylmalate. alpha-Isopropylmalate + CoA <=> Acetyl-CoA + 3-Methyl-2-oxobutanoic acid + H2O (R01213, EC 2.3.3.13). Catalysed by 2-isopropylmalate synthase: cimA (CIT39_10990), CIT39_23065.
Step 2: alpha-Isopropylmalate <=> (2R,3S)-3-Isopropylmalate. alpha-Isopropylmalate <=> 2-Isopropylmaleate + H2O (R03968, EC 4.2.1.33). Catalysed by 3-isopropylmalate/(R)-2-methylmalate dehydratase large subunit: leuC (CIT39_32045); 3-isopropylmalate/(R)-2-methylmalate dehydratase small subunit: leuD (CIT39_32015). Then: (2R,3S)-3-Isopropylmalate <=> 2-Isopropylmaleate + H2O (R04001, EC 4.2.1.33). Catalysed by 3-isopropylmalate/(R)-2-methylmalate dehydratase large subunit: leuC; 3-isopropylmalate/(R)-2-methylmalate dehydratase small subunit: leuD.
Step 3: (2R,3S)-3-Isopropylmalate => 4-Methyl-2-oxopentanoate. (2R,3S)-3-Isopropylmalate + NAD+ <=> (2S)-2-Isopropyl-3-oxosuccinate + NADH + H+ (R04426, EC 1.1.1.85). Catalysed by 3-isopropylmalate dehydrogenase: CIT39_07335, CIT39_07580, leuB (CIT39_31940). Then: 4-Methyl-2-oxopentanoate + CO2 <=> (2S)-2-Isopropyl-3-oxosuccinate (R01652). Non-enzymatic.

Cysteine biosynthesis, serine => cysteine (module M00021, complete in this genome)
Step 1: L-Serine <=> O-Acetyl-L-serine. L-Serine + Acetyl-CoA <=> O-Acetyl-L-serine + CoA (R00586, EC 2.3.1.30). Catalysed by serine O-acetyltransferase: CIT39_05030, cysE (CIT39_19250), CIT39_26065.
Step 2: O-Acetyl-L-serine + Hydrogen sulfide <=> L-Cysteine. O-Acetyl-L-serine + Hydrogen sulfide <=> L-Cysteine + Acetate (R00897, EC 2.5.1.47). Catalysed by cysteine synthase: CIT39_14070, cysK (CIT39_15205), CIT39_32990.

Photorespiration (module M00532, partly present)
Step 1: D-Ribulose 1,5-bisphosphate <=> 2-Phosphoglycolate + 3-Phospho-D-glycerate. D-Ribulose 1,5-bisphosphate + Oxygen <=> 3-Phospho-D-glycerate + 2-Phosphoglycolate (R03140, EC 4.1.1.39). Catalysed by ribulose-bisphosphate carboxylase large chain: CIT39_06675; ribulose-bisphosphate carboxylase small chain: CIT39_06680.
Step 2: 2-Phosphoglycolate <=> Glycolate. 2-Phosphoglycolate + H2O <=> Glycolate + Orthophosphate (R01334, EC 3.1.3.18). Catalysed by phosphoglycolate phosphatase: CIT39_10810, CIT39_15300, CIT39_17365.
Step 3: Glycolate + Oxygen <=> Glyoxylate + Hydrogen peroxide (R00475, EC 1.1.3.15). Catalysed by glycolate dehydrogenase FAD-linked subunit: CIT39_02110; glycolate dehydrogenase FAD-binding subunit: CIT39_02115; glycolate dehydrogenase iron-sulfur subunit: glcF (CIT39_02120).
Step 4: Hydrogen peroxide <=> Oxygen. 2 Hydrogen peroxide <=> Oxygen + 2 H2O (R00009, EC 1.11.1.6). Catalysed by catalase: CIT39_23525.
Step 5: From the product of step 3: Glyoxylate + L-Glutamate <=> 2-Oxoglutarate + Glycine. Glycine + 2-Oxoglutarate <=> Glyoxylate + L-Glutamate (R00372, EC 2.6.1.44, 2.6.1.-). Catalysed by alanine-glyoxylate transaminase / serine-glyoxylate transaminase / serine-pyruvate transaminase: CIT39_21395, CIT39_32545; 2-aminoadipate transaminase: CIT39_06885.
Alternative to step 5: Glyoxylate => Glycine. L-Alanine + Glyoxylate <=> Pyruvate + Glycine (R00369, EC 2.6.1.44, 2.6.1.-). Catalysed by alanine-glyoxylate transaminase / serine-glyoxylate transaminase / serine-pyruvate transaminase: CIT39_21395, CIT39_32545; 2-aminoadipate transaminase: CIT39_06885.
Step 6: Glycine <=> L-Serine. 5,10-Methylenetetrahydrofolate + Glycine + H2O <=> Tetrahydrofolate + L-Serine (R00945, EC 2.1.2.1). Catalysed by glycine hydroxymethyltransferase: glyA (CIT39_16735).
Step 7: L-Serine + Glyoxylate <=> Hydroxypyruvate + Glycine (R00588, EC 2.6.1.45). Catalysed by alanine-glyoxylate transaminase / serine-glyoxylate transaminase / serine-pyruvate transaminase: CIT39_21395, CIT39_32545.
Step 8: Hydroxypyruvate <=> D-Glycerate. D-Glycerate + NAD+ <=> Hydroxypyruvate + NADH + H+ (R01388, EC 1.1.1.26, 1.1.1.81). Catalysed by glyoxylate reductase: CIT39_30630; glyoxylate/hydroxypyruvate reductase: CIT39_24385, CIT39_26140. Alternatively: D-Glycerate + NADP+ <=> Hydroxypyruvate + NADPH + H+ (R01392, EC 1.1.1.79, 1.1.1.81). Catalysed by glyoxylate/hydroxypyruvate reductase: CIT39_24385, CIT39_26140.
Step 9: D-Glycerate <=> 3-Phospho-D-glycerate. Reaction R01514. No gene is listed for this step.
Step 10: From the product of step 7: Glycine <=> Ammonia. Glycine + Tetrahydrofolate + NAD+ <=> 5,10-Methylenetetrahydrofolate + Ammonia + CO2 + NADH + H+ (R01221, EC 1.4.1.27). Catalysed by glycine cleavage system P protein (glycine dehydrogenase): gcvP (CIT39_20095); dihydrolipoyl dehydrogenase: lpdA (CIT39_15705), lpdA (CIT39_32230); glycine cleavage system T protein (aminomethyltransferase): gcvT (CIT39_20085); glycine cleavage system H protein: gcvH (CIT39_20090).

Heme biosynthesis, plants and bacteria, glutamate => heme (module M00121, partly present)
Step 1: L-Glutamate <=> L-Glutamyl-tRNA(Glu). tRNA(Glu) + L-Glutamate + ATP <=> L-Glutamyl-tRNA(Glu) + Diphosphate + AMP (R05578, EC 6.1.1.17). Catalysed by glutamyl-tRNA synthetase: gltX (CIT39_15915).
Step 2: L-Glutamyl-tRNA(Glu) <=> (S)-4-Amino-5-oxopentanoate. Reaction R04109. No gene is listed for this step.
Step 3: (S)-4-Amino-5-oxopentanoate <=> 5-Aminolevulinate. 5-Aminolevulinate <=> (S)-4-Amino-5-oxopentanoate (R02272, EC 5.4.3.8). Catalysed by glutamate-1-semialdehyde 2,1-aminomutase: CIT39_24000.
Step 4: 5-Aminolevulinate <=> Porphobilinogen. 2 5-Aminolevulinate <=> Porphobilinogen + 2 H2O (R00036, EC 4.2.1.24). Catalysed by porphobilinogen synthase: hemB (CIT39_16760).
Step 5: Porphobilinogen <=> Hydroxymethylbilane. 4 Porphobilinogen + H2O <=> Hydroxymethylbilane + 4 Ammonia (R00084, EC 2.5.1.61). Catalysed by hydroxymethylbilane synthase: hemC (CIT39_05265).
Step 6: Hydroxymethylbilane <=> Uroporphyrinogen III. Hydroxymethylbilane <=> Uroporphyrinogen III + H2O (R03165, EC 4.2.1.75). Catalysed by uroporphyrinogen-III synthase: CIT39_21035, CIT39_31620.
Step 7: Uroporphyrinogen III <=> Coproporphyrinogen III. Uroporphyrinogen III <=> Coproporphyrinogen III + 4 CO2 (R03197, EC 4.1.1.37). Catalysed by uroporphyrinogen decarboxylase: hemE (CIT39_05275).
Step 8: Coproporphyrinogen III <=> Protoporphyrinogen IX. Coproporphyrinogen III + Oxygen <=> Protoporphyrinogen IX + 2 CO2 + 2 H2O (R03220, EC 1.3.3.3). Catalysed by coproporphyrinogen III oxidase: hemF (CIT39_05660). Alternatively: Coproporphyrinogen III + 2 S-Adenosyl-L-methionine <=> Protoporphyrinogen IX + 2 CO2 + 2 L-Methionine + 2 5'-Deoxyadenosine (R06895, EC 1.3.98.3). Catalysed by oxygen-independent coproporphyrinogen III oxidase: hemN (CIT39_25710).
Step 9: Protoporphyrinogen IX => Protoporphyrin. Protoporphyrinogen IX + 3 Acceptor <=> Protoporphyrin + 3 Reduced acceptor (R12605, EC 1.3.99.-). Catalysed by protoporphyrinogen IX oxidase: hemJ (CIT39_31315).
Step 10: Protoporphyrin <=> Heme. Protoporphyrin + Fe2+ <=> Heme + 2 H+ (R00310, EC 4.98.1.1). Catalysed by protoporphyrin/coproporphyrin ferrochelatase: hemH (CIT39_01625).

Riboflavin biosynthesis, plants and bacteria, GTP => riboflavin/FMN/FAD (module M00125, partly present)
Step 1: GTP <=> 2,5-Diamino-6-(5-phospho-D-ribosylamino)pyrimidin-4(3H)-one. GTP + 4 H2O <=> Formate + 2,5-Diamino-6-(5-phospho-D-ribosylamino)pyrimidin-4(3H)-one + 2 Orthophosphate (R00425, EC 3.5.4.25). Catalysed by 3,4-dihydroxy 2-butanone 4-phosphate synthase / GTP cyclohydrolase II: ribB (CIT39_06900).
Step 2: 2,5-Diamino-6-(5-phospho-D-ribosylamino)pyrimidin-4(3H)-one <=> 5-Amino-6-(5'-phosphoribosylamino)uracil. 2,5-Diamino-6-(5-phospho-D-ribosylamino)pyrimidin-4(3H)-one + H2O <=> 5-Amino-6-(5'-phosphoribosylamino)uracil + Ammonia (R03459, EC 3.5.4.26). Catalysed by diaminohydroxyphosphoribosylaminopyrimidine deaminase / 5-amino-6-(5-phosphoribosylamino)uracil reductase: ribD (CIT39_16725).
Step 3: 5-Amino-6-(5'-phosphoribosylamino)uracil <=> 5-Amino-6-(5'-phospho-D-ribitylamino)uracil. 5-Amino-6-(5'-phospho-D-ribitylamino)uracil + NADP+ <=> 5-Amino-6-(5'-phosphoribosylamino)uracil + NADPH + H+ (R03458, EC 1.1.1.193). Catalysed by diaminohydroxyphosphoribosylaminopyrimidine deaminase / 5-amino-6-(5-phosphoribosylamino)uracil reductase: ribD.
Step 4: 5-Amino-6-(5'-phospho-D-ribitylamino)uracil <=> 5-Amino-6-(1-D-ribitylamino)uracil. Reaction R07280. No gene is listed for this step.
Step 5: New starting compound: D-Ribulose 5-phosphate <=> L-3,4-Dihydroxybutan-2-one 4-phosphate. D-Ribulose 5-phosphate <=> L-3,4-Dihydroxybutan-2-one 4-phosphate + Formate (R07281, EC 4.1.99.12). Catalysed by 3,4-dihydroxy 2-butanone 4-phosphate synthase / GTP cyclohydrolase II: ribB.
Step 6: 5-Amino-6-(1-D-ribitylamino)uracil + L-3,4-Dihydroxybutan-2-one 4-phosphate <=> 6,7-Dimethyl-8-(D-ribityl)lumazine. 5-Amino-6-(1-D-ribitylamino)uracil + L-3,4-Dihydroxybutan-2-one 4-phosphate <=> 6,7-Dimethyl-8-(D-ribityl)lumazine + 2 H2O + Orthophosphate (R04457, EC 2.5.1.78). Catalysed by 6,7-dimethyl-8-ribityllumazine synthase: CIT39_02565, ribH (CIT39_16715).
Step 7: 6,7-Dimethyl-8-(D-ribityl)lumazine <=> Riboflavin. 2 6,7-Dimethyl-8-(D-ribityl)lumazine <=> Riboflavin + 5-Amino-6-(1-D-ribitylamino)uracil (R00066, EC 2.5.1.9). Catalysed by riboflavin synthase: CIT39_16720.
Step 8: Riboflavin <=> FMN. ATP + Riboflavin <=> ADP + FMN (R00549, EC 2.7.1.26). Catalysed by riboflavin kinase / FMN adenylyltransferase: CIT39_02410.
Step 9: FMN <=> FAD. ATP + FMN <=> Diphosphate + FAD (R00161, EC 2.7.7.2). Catalysed by riboflavin kinase / FMN adenylyltransferase: CIT39_02410.

C5 isoprenoid biosynthesis, non-mevalonate pathway (module M00096, partly present)
Step 1: D-Glyceraldehyde 3-phosphate + Pyruvate <=> 1-Deoxy-D-xylulose 5-phosphate. Pyruvate + D-Glyceraldehyde 3-phosphate <=> 1-Deoxy-D-xylulose 5-phosphate + CO2 (R05636, EC 2.2.1.7). Catalysed by 1-deoxy-D-xylulose-5-phosphate synthase: dxs (CIT39_07055).
Step 2: 1-Deoxy-D-xylulose 5-phosphate <=> 2-C-Methyl-D-erythritol 4-phosphate. 2-C-Methyl-D-erythritol 4-phosphate + NADP+ <=> 1-Deoxy-D-xylulose 5-phosphate + NADPH + H+ (R05688, EC 1.1.1.267). Catalysed by 1-deoxy-D-xylulose-5-phosphate reductoisomerase: dxr (CIT39_16005).
Step 3: 2-C-Methyl-D-erythritol 4-phosphate <=> 4-(Cytidine 5'-diphospho)-2-C-methyl-D-erythritol. 2-C-Methyl-D-erythritol 4-phosphate + CTP <=> 4-(Cytidine 5'-diphospho)-2-C-methyl-D-erythritol + Diphosphate (R05633, EC 2.7.7.60). Catalysed by 2-C-methyl-D-erythritol 4-phosphate cytidylyltransferase / 2-C-methyl-D-erythritol 2,4-cyclodiphosphate synthase: CIT39_14245.
Step 4: 4-(Cytidine 5'-diphospho)-2-C-methyl-D-erythritol <=> 2-Phospho-4-(cytidine 5'-diphospho)-2-C-methyl-D-erythritol. 4-(Cytidine 5'-diphospho)-2-C-methyl-D-erythritol + ATP <=> 2-Phospho-4-(cytidine 5'-diphospho)-2-C-methyl-D-erythritol + ADP (R05634, EC 2.7.1.148). Catalysed by 4-diphosphocytidyl-2-C-methyl-D-erythritol kinase: CIT39_05900.
Step 5: 2-Phospho-4-(cytidine 5'-diphospho)-2-C-methyl-D-erythritol <=> 2-C-Methyl-D-erythritol 2,4-cyclodiphosphate. 2-Phospho-4-(cytidine 5'-diphospho)-2-C-methyl-D-erythritol <=> 2-C-Methyl-D-erythritol 2,4-cyclodiphosphate + CMP (R05637, EC 4.6.1.12). Catalysed by 2-C-methyl-D-erythritol 4-phosphate cytidylyltransferase / 2-C-methyl-D-erythritol 2,4-cyclodiphosphate synthase: CIT39_14245.
Step 6: 2-C-Methyl-D-erythritol 2,4-cyclodiphosphate <=> 1-Hydroxy-2-methyl-2-butenyl 4-diphosphate. 2-C-Methyl-D-erythritol 2,4-cyclodiphosphate + 2 Reduced ferredoxin <=> 1-Hydroxy-2-methyl-2-butenyl 4-diphosphate + H2O + 2 Oxidized ferredoxin (R08689, EC 1.17.7.1). Catalysed by (E)-4-hydroxy-3-methylbut-2-enyl-diphosphate synthase: ispG (CIT39_29900). Alternatively: 1-Hydroxy-2-methyl-2-butenyl 4-diphosphate + H2O + Oxidized flavodoxin <=> 2-C-Methyl-D-erythritol 2,4-cyclodiphosphate + Reduced flavodoxin (R10859, EC 1.17.7.3). Catalysed by (E)-4-hydroxy-3-methylbut-2-enyl-diphosphate synthase: ispG.
Step 7: 1-Hydroxy-2-methyl-2-butenyl 4-diphosphate <=> Isopentenyl diphosphate. 1-Hydroxy-2-methyl-2-butenyl 4-diphosphate + 2 Reduced ferredoxin + 2 H+ <=> Isopentenyl diphosphate + 2 Oxidized ferredoxin + H2O (R05884, EC 1.17.7.4). Catalysed by 4-hydroxy-3-methylbut-2-en-1-yl diphosphate reductase: ispH (CIT39_08665), ispH (CIT39_27780).
Step 8: Isopentenyl diphosphate <=> Dimethylallyl diphosphate. Reaction R01123. No gene is listed for this step.

Lysine biosynthesis, DAP aminotransferase pathway, aspartate => lysine (module M00527, partly present)
Step 1: L-Aspartate <=> 4-Phospho-L-aspartate. Reaction R00480 (CIT39_33120), as in step 1 of module M00018.
Step 2: 4-Phospho-L-aspartate <=> L-Aspartate 4-semialdehyde. Reaction R02291 (CIT39_15235, CIT39_31960), as in step 2 of module M00018.
Step 3: L-Aspartate 4-semialdehyde <=> (2S,4S)-4-Hydroxy-2,3,4,5-tetrahydrodipicolinate. L-Aspartate 4-semialdehyde + Pyruvate <=> (2S,4S)-4-Hydroxy-2,3,4,5-tetrahydrodipicolinate + H2O (R10147, EC 4.3.3.7). Catalysed by 4-hydroxy-tetrahydrodipicolinate synthase: CIT39_02920, CIT39_03575, dapA (CIT39_16975), CIT39_18025, dapA (CIT39_24750), CIT39_28295.
Step 4: (2S,4S)-4-Hydroxy-2,3,4,5-tetrahydrodipicolinate <=> 2,3,4,5-Tetrahydrodipicolinate. 2,3,4,5-Tetrahydrodipicolinate + NAD+ + H2O <=> (2S,4S)-4-Hydroxy-2,3,4,5-tetrahydrodipicolinate + NADH + H+ (R04198, EC 1.17.1.8). Catalysed by 4-hydroxy-tetrahydrodipicolinate reductase: dapB (CIT39_31050). Alternatively: 2,3,4,5-Tetrahydrodipicolinate + NADP+ + H2O <=> (2S,4S)-4-Hydroxy-2,3,4,5-tetrahydrodipicolinate + NADPH + H+ (R04199, EC 1.17.1.8). Catalysed by 4-hydroxy-tetrahydrodipicolinate reductase: dapB.
Step 5: 2,3,4,5-Tetrahydrodipicolinate <=> LL-2,6-Diaminoheptanedioate. Reaction R07613. No gene is listed for this step.
Step 6: LL-2,6-Diaminoheptanedioate <=> meso-2,6-Diaminoheptanedioate (R02735, EC 5.1.1.7). Catalysed by diaminopimelate epimerase: dapF (CIT39_32090).
Step 7: meso-2,6-Diaminoheptanedioate <=> L-Lysine. meso-2,6-Diaminoheptanedioate <=> L-Lysine + CO2 (R00451, EC 4.1.1.20). Catalysed by diaminopimelate decarboxylase: lysA (CIT39_01185).

Siroheme biosynthesis, glutamyl-tRNA => siroheme (module M00846, partly present)
Step 1: L-Glutamyl-tRNA(Glu) <=> (S)-4-Amino-5-oxopentanoate. Reaction R04109. No gene is listed for this step.
Step 2: (S)-4-Amino-5-oxopentanoate <=> 5-Aminolevulinate. Reaction R02272 (CIT39_24000), as in step 3 of module M00121.
Step 3: 5-Aminolevulinate <=> Porphobilinogen. Reaction R00036 (hemB), as in step 4 of module M00121.
Step 4: Porphobilinogen <=> Hydroxymethylbilane. Reaction R00084 (hemC), as in step 5 of module M00121.
Step 5: Hydroxymethylbilane <=> Uroporphyrinogen III. Reaction R03165 (CIT39_21035, CIT39_31620), as in step 6 of module M00121.
Step 6: Uroporphyrinogen III <=> Precorrin 2. 2 S-Adenosyl-L-methionine + Uroporphyrinogen III <=> 2 S-Adenosyl-L-homocysteine + Precorrin 2 (R03194, EC 2.1.1.107). Catalysed by uroporphyrin-III C-methyltransferase / precorrin-2 dehydrogenase / sirohydrochlorin ferrochelatase: cysG (CIT39_26685); uroporphyrin-III C-methyltransferase: cobA (CIT39_09830).
Step 7: Precorrin 2 <=> Sirohydrochlorin. Precorrin 2 + NAD+ <=> Sirohydrochlorin + NADH + H+ (R03947, EC 1.3.1.76). Catalysed by uroporphyrin-III C-methyltransferase / precorrin-2 dehydrogenase / sirohydrochlorin ferrochelatase: cysG.
